One subsystem of AGORA2 Actinobacillus pleuropneumoniae serovar 1 str 4074, a genome-scale metabolic model of Actinobacillus pleuropneumoniae serovar 1 str 4074, version 2.01: 3 reactions and 5 genes.

1. beta-D-Galactosyl-1,4-beta-D-glucosylceramide galactohydrolase
   beta-D-Galactosyl-1,4-beta-D-glucosylceramide + Water <=> D-Galactose + D-glucosyl-N-acylsphingosine  (cytosol)
   Genes: DRF63_RS05475 or APPSER1_RS05395

2. beta-D-Galactosyl-1,4-beta-D-glucosylceramide galactohydrolase
   beta-D-Galactosyl-1,4-beta-D-glucosylceramide + Water <=> beta D-Galactose + D-glucosyl-N-acylsphingosine  (cytosol)
   Genes: DRF63_RS05475 or APPSER1_RS05395

3. Sphingomyelin Phosphodiesterase, EC 3.1.4.12
   Water + sphingomyelin betaine => choline phosphate(1-) + N-acylsphingosine + proton  (cytosol)
   Genes: cpdB or APPSER1_RS03430 or APPSER1_RS09265

Genes: DRF63_RS05475, APPSER1_RS05395, cpdB, APPSER1_RS03430, APPSER1_RS09265

Subsystem: Sphingolipid metabolism